Chlorocyclohexane and chlorobenzene degradation in Calothrix sp. PCC 7507
Subsystem of Path2Models BMID000000142188, a genome-scale metabolic model of Calothrix sp. PCC 7507. It holds 6 reactions and 4 genes.
The model assigns no subsystems; reactions are grouped by the KEGG pathway of their KEGG reaction, so a group may be only a fragment of its pathway. Arrows are two-way because the pipeline did not curate directions.

1. 4-carboxymethylenebut-2-en-4-olide lactonohydrolase, EC 3.1.1.45
   H2O + trans-dienelactone <=> H(+) + maleylacetate  (intracellular)
   Genes: Cal7507_1870 or Cal7507_2320 or Cal7507_4854 or Cal7507_5085

2. 4-Carboxymethylenebut-2-en-4-olide lactonohydrolase, EC 3.1.1.45
   H2O + 4-carboxylatomethylenebut-2-en-4-olide <=> H(+) + maleylacetate  (intracellular)
   Genes: Cal7507_1870 or Cal7507_2320 or Cal7507_4854 or Cal7507_5085

3. 4-carboxymethylenebut-2-en-4-olide lactonohydrolase, EC 3.1.1.45
   H2O + 2,5-dichloro-trans-dienelactone <=> H(+) + 2,5-dichloro-4-oxohex-2-enedioate(2-)  (intracellular)
   Genes: Cal7507_1870 or Cal7507_2320 or Cal7507_4854 or Cal7507_5085

4. R05511, EC 3.1.1.45
   H2O + cis-2-chloro-4-carboxylatomethylenebut-2-en-1,4-olide <=> H(+) + 2-chloromaleylacetate  (intracellular)
   Genes: Cal7507_1870 or Cal7507_2320 or Cal7507_4854 or Cal7507_5085

5. Protoanemonin lactonohydrolase, EC 3.1.1.45
   H2O + protoanemonin <=> H(+) + cis-Acetylacrylate  (intracellular)
   Genes: Cal7507_1870 or Cal7507_2320 or Cal7507_4854 or Cal7507_5085

6. 2,3,5-trichlorodienelactone lactonohydrolase, EC 3.1.1.45
   H2O + 2,3,5-Trichlorodienelactone <=> H(+) + 2,3,5-trichloromaleylacetic acid  (intracellular)
   Genes: Cal7507_1870 or Cal7507_2320 or Cal7507_4854 or Cal7507_5085